Respiration in Lactobacillus acidophilus ATCC 4796
Subsystem of AGORA2 Lactobacillus acidophilus ATCC 4796, a genome-scale metabolic model of Lactobacillus acidophilus ATCC 4796, version 2.01. It holds 5 reactions and 11 genes.
Reactions are grouped by the subsystem they have in other AGORA2 strains.

1. ATP synthase (four protons for one ATP) (ATPS4), EC 3.6.3.14
   ADP [cytoplasm] + 4 H+ [extracellular] + phosphate [cytoplasm] -> ATP [cytoplasm] + H2O [cytoplasm] + 3 H+ [cytoplasm]
   Genes: 525306.3.peg.445 and 525306.3.peg.446 and 525306.3.peg.447 and 525306.3.peg.448 and 525306.3.peg.449 and 525306.3.peg.450 and 525306.3.peg.451 and 525306.3.peg.452

2. hydrogenase (ubiquinone-8: 2 protons) (HYD1), EC 1.12.99.6
   Hydrogen [cytoplasm] + 2 H+ [cytoplasm] + Ubiquinone-8 [cytoplasm] -> 2 H+ [extracellular] + Ubiquinol-8 [cytoplasm]
   Genes: 525306.3.peg.143

3. NADH dehydrogenase (menaquinone-8 & 0 protons) (NADH10), EC 1.6.5.3
   H+ + Menaquinone 8 + NADH -> Menaquinol 8 + NAD+  (cytoplasm)
   Genes: 525306.3.peg.141 and 525306.3.peg.142

4. NADH dehydrogenase (ubiquinone-8 ) (NADH5), EC 1.6.5.3
   H+ + NADH + Ubiquinone-8 -> NAD+ + Ubiquinol-8  (cytoplasm)
   Genes: 525306.3.peg.141 and 525306.3.peg.142

5. NADH dehydrogenase (demethylmenaquinone-8 & 0 protons) (NADH9), EC 1.6.5.3
   2-Demethylmenaquinone 8 + H+ + NADH -> 2-Demethylmenaquinol 8 + NAD+  (cytoplasm)
   Genes: 525306.3.peg.141 and 525306.3.peg.142

Genes: 525306.3.peg.445, 525306.3.peg.446, 525306.3.peg.447, 525306.3.peg.448, 525306.3.peg.449, 525306.3.peg.450, 525306.3.peg.451, 525306.3.peg.452, 525306.3.peg.143, 525306.3.peg.141, 525306.3.peg.142